AGORA2 Bacillus atrophaeus ATCC 9372 1: Vitamin B6 metabolism
Organism: Bacillus atrophaeus ATCC 9372 1
8 reactions and 13 genes.

1. Erythrose 4-phosphate dehydrogenase, EC 1.2.1.72
   D-Erythrose 4-phosphate + H2O + NAD+ ⇌ 4-Phospho-D-erythronate + 2 H+ + NADH  (cytosol)
   Genes: 903520.3.2368.peg
   MetaNetX MNXR1822

2. Erythronate 4-phosphate (4per) dehydrogenase, EC 1.1.1.290
   4-Phospho-D-erythronate + NAD+ ⇌ H+ + NADH + 2-Oxo-3-hydroxy-4-phosphobutanoate  (cytosol)
   Genes: 903520.3.3135_4.peg
   MetaNetX MNXR4160

3. O-Phospho-4-hydroxy-L-threonine:2-oxoglutarate aminotransferase, EC 2.6.1.52
   L-glutamate + 2-Oxo-3-hydroxy-4-phosphobutanoate ⇌ 2-Oxoglutarate + O-Phospho-4-hydroxy-L-threonine  (cytosol)
   Genes: 903520.3.1884.peg
   MetaNetX MNXR32039

4. 4-Hydroxy-L-threonine synthase, EC 4.2.3.1
   H2O + O-Phospho-4-hydroxy-L-threonine → 4-Hydroxy-L-threonine + phosphate  (cytosol)
   Genes: BATRMS_RS19080 or WP_003325983.1 or BATRMS_RS09810 or thrC
   MetaNetX MNXR239

5. Pyridoxine biosynthesis glutamine amidotransferase, EC 2.4.2.-
   Glyceraldehyde 3-phosphate + L-glutamine + D-ribulose 5-phosphate(2-) → L-glutamate + 3 H2O + H+ + phosphate + Pyridoxal 5-phosphate  (cytosol)
   Genes: BATRMS_RS02670 or BATRMS_RS02675
   MetaNetX MNXR79873

6. Pyridoxamine Kinase, EC 2.7.1.35
   ATP + Pyridoxamine → ADP + H+ + Pyridoxamine 5-phosphate  (cytosol)
   Genes: BATRMS_RS09805 or WP_003327096.1 or BATRMS_RS17055
   Rhea 25107; KEGG R02493; MetaNetX MNXR103357

7. Pyridoxal Kinase, EC 2.7.1.35
   ATP + Pyridoxal → ADP + H+ + Pyridoxal 5-phosphate  (cytosol)
   Genes: 903520.3.363_12.peg
   Rhea 10227; KEGG R00174; MetaNetX MNXR103361

8. Pyridoxine Kinase, EC 2.7.1.35
   ATP + Pyridoxine → ADP + H+ + Pyridoxine 5-phosphate  (cytosol)
   Genes: BATRMS_RS09805 or WP_003327096.1 or BATRMS_RS17055
   Rhea 25111; KEGG R01909; MetaNetX MNXR103362